One subsystem of combined_model (LewisLabUCSD/celegans_reconciliation), a genome-scale metabolic model of an organism or community that the file does not name: 442 reactions and 16 genes (part 1 of 2).

1. Isovaleryl-CoA transport
   Isovaleryl-CoA [cytosol] <-> Isovaleryl-CoA [mitochondrion]
   Genes: TBD

2. gluconate transport
   D-Gluconate [extracellular space] <-> D-Gluconate [cytosol]
   Genes: ND

3. thiamine uptake
   Thiamin [extracellular space] <-> Thiamin [cytosol]
   Genes: TBD

4. Thiamin transport
   Thiamin [cytosol] -> Thiamin [mitochondrion]
   Genes: ND

5. thiamine transport to mitochondria
   Thiamine diphosphate [cytosol] -> Thiamine diphosphate [mitochondrion]
   Genes: ND

6. riboflavin transport in via proton symport
   Riboflavin [extracellular space] -> Riboflavin [cytosol]
   Genes: rft-1 or rft-2

7. Riboflavin transport
   Riboflavin [cytosol] <-> Riboflavin [mitochondrion]
   Genes: ND

8. 2-hydroxyglutarate transport
   (S)-2-Hydroxyglutarate [cytosol] <-> (S)-2-Hydroxyglutarate [extracellular space]
   Genes: TBD

9. sedoheptulose transport
   sedoheptulose [cytosol] <-> sedoheptulose [extracellular space]
   Genes: ND

10. molybdate transport
   ATP [cytosol] + H2O [cytosol] + Molybdate [extracellular space] -> ADP [cytosol] + H+ [cytosol] + Phosphate [cytosol] + Molybdate [cytosol]
   Genes: ND

11. beta carotene transport
   beta-Carotene [cytosol] <-> beta-Carotene [extracellular space]
   Genes: ND

12. transport of N-acetyl ornithine
   N-acetyl-L-ornithine [extracellular space] -> N-acetyl-L-ornithine [cytosol]
   Genes: ND

13. 2-Hydroxyphenylacetate transport
   2-Hydroxyphenylacetate [cytosol] -> 2-Hydroxyphenylacetate [extracellular space]
   Genes: ND

14. Phenethylamine transport
   Phenethylamine [cytosol] -> Phenethylamine [extracellular space]
   Genes: ND

15. 2-Phenylacetamide transport
   2-Phenylacetamide [cytosol] -> 2-Phenylacetamide [extracellular space]
   Genes: ND

16. 2-Hydroxy-3-phenylpropenoate transport
   enol-Phenylpyruvate [cytosol] -> enol-Phenylpyruvate [extracellular space]
   Genes: ND

17. all-trans-Nonaprenyl diphosphate transport into mitochondria
   all-trans-Nonaprenyl diphosphate [cytosol] <-> all-trans-Nonaprenyl diphosphate [mitochondrion]
   Genes: ND

18. propionate transport into and out of cytosol
   Propionate (n-C3:0) [extracellular space] <-> Propionate (n-C3:0) [cytosol]
   Genes: ND

19. propionate transfer between mitochondria and cytosol
   Propionate (n-C3:0) [cytosol] <-> Propionate (n-C3:0) [mitochondrion]
   Genes: ND

20. hydroxide transport
   hydroxide ion [cytosol] <-> hydroxide ion [extracellular space]
   Genes: NA

21. 5-Formyltetrahydrofolate and hydroxide ion transport
   hydroxide ion [cytosol] + 5-Formyltetrahydrofolate [extracellular space] <-> hydroxide ion [extracellular space] + 5-Formyltetrahydrofolate [cytosol]
   Genes: ND

22. 5,6,7,8-Tetrahydrofolate and hydroxide ion transport
   hydroxide ion [cytosol] + 5,6,7,8-Tetrahydrofolate [extracellular space] <-> 5,6,7,8-Tetrahydrofolate [cytosol] + hydroxide ion [extracellular space]
   Genes: ND

23. 5,6,7,8-Tetrahydrofolate transport
   5,6,7,8-Tetrahydrofolate [cytosol] <-> 5,6,7,8-Tetrahydrofolate [mitochondrion]
   Genes: ND

24. Bacterial ubiquinone transport (cytosol/mitochondria)
   Ubiquinone-8 [cytosol] <-> Ubiquinone-8 [mitochondrion]
   Genes: TBD

25. cellobiose transport
   Cellobiose [cytosol] <-> Cellobiose [extracellular space]
   Genes: ND

26. cholestenoate transport
   7alpha-Hydroxy-3-oxo-4-cholestenoate [extracellular space] <-> 7alpha-Hydroxy-3-oxo-4-cholestenoate [cytosol]
   Genes: ND

27. cholestenoate transport (cytosol/mitochondria)
   7alpha-Hydroxy-3-oxo-4-cholestenoate [cytosol] <-> 7alpha-Hydroxy-3-oxo-4-cholestenoate [mitochondrion]
   Genes: ND

28. Lactose transport via proton symport
   Lactose [extracellular space] <-> Lactose [cytosol]
   Genes: ND

29. glucuronic acid transport
   D-Glucuronate [extracellular space] <-> D-Glucuronate [cytosol]
   Genes: ND

30. glucaric acid transport
   D-Glucarate [extracellular space] <-> D-Glucarate [cytosol]
   Genes: ND

31. glycolate transport via proton symport, reversible
   glycolate [extracellular space] <-> glycolate [cytosol]
   Genes: ND

32. trimethylamine transport
   trimethylamine [extracellular space] <-> trimethylamine [cytosol]
   Genes: ND

33. atp transport into mitochondria
   ATP [cytosol] + Phosphate [mitochondrion] -> Phosphate [cytosol] + ATP [mitochondrion]
   Genes: ND

34. methylglyoxal transport
   Methylglyoxal [cytosol] -> Methylglyoxal [mitochondrion]
   Genes: TBD

35. iron transport (cytosol/mitochondria)
   Fe3+ [cytosol] <-> Fe3+ [mitochondrion]
   Genes: ND

36. D-3-Amino-isobutanoate transport (cytosol/mitochondria)
   D-3-Amino-isobutanoate [cytosol] <-> D-3-Amino-isobutanoate [mitochondrion]
   Genes: ND

37. propanediol transport
   Propylene glycol [extracellular space] <-> Propylene glycol [cytosol]
   Genes: ND

38. Trimethyl lysine transport to mitochondria
   N6,N6,N6-Trimethyl-L-lysine [cytosol] <-> N6,N6,N6-Trimethyl-L-lysine [mitochondrion]
   Genes: TBD

39. 3-hydroxy trimethyl lysine transport from mitochondria
   3-Hydroxy-N6,N6,N6-trimethyl-L-lysine [cytosol] <-> 3-Hydroxy-N6,N6,N6-trimethyl-L-lysine [mitochondrion]
   Genes: TBD

40. selenite transport
   Selenite [cytosol] <-> Selenite [extracellular space]
   Genes: TBD

41. L-sulfolactate transport
   L-sulfolactate [cytosol] <-> L-sulfolactate [mitochondrion]
   Genes: ND

42. L-sulfolactate transport (cytosol to extracellular)
   L-sulfolactate [cytosol] -> L-sulfolactate [extracellular space]
   Genes: ND

43. Selenocysteine transport
   Selenocysteine [cytosol] <-> Selenocysteine [extracellular space]
   Genes: ND

44. FMN transport into cytoplasm
   FMN [extracellular space] -> FMN [cytosol]
   Genes: ND

45. L-allo-threonine transport
   L-Allo-threonine [cytosol] <-> L-Allo-threonine [extracellular space]
   Genes: ND

46. Selenomethionine transport
   L-Selenomethionine [extracellular space] -> L-Selenomethionine [cytosol]
   Genes: ND

47. 1-Acyl-sn-glycero-3-phosphoglycerol transport
   1-Acyl-sn-glycero-3-phosphoglycerol [extracellular space] -> 1-Acyl-sn-glycero-3-phosphoglycerol [cytosol]
   Genes: ND

48. 1-Acyl-sn-glycero-3-phosphoserine transport
   1-Acyl-sn-glycero-3-phosphoserine [extracellular space] -> 1-Acyl-sn-glycero-3-phosphoserine [cytosol]
   Genes: ND

49. Bacterial ubiquinone uptake
   Ubiquinone-8 [cytosol] <-> Ubiquinone-8 [extracellular space]
   Genes: TBD

50. N-acetylglucosamine uptake
   N-Acetyl-D-glucosamine [cytosol] <-> N-Acetyl-D-glucosamine [extracellular space]
   Genes: TBD

51. proton transport
   H+ [cytosol] <-> H+ [extracellular space]
   Genes: NA

52. Trehalose transport
   Trehalose [cytosol] <-> Trehalose [extracellular space]
   Genes: TBD

53. xanthurenate transport
   Xanthurenic acid [cytosol] <-> Xanthurenic acid [extracellular space]
   Genes: ND

54. folate transport
   Folate [cytosol] <-> Folate [extracellular space]
   Genes: folt-1

55. glucose transport
   D-Glucose [cytosol] <-> D-Glucose [extracellular space]
   Genes: fgt-1

56. Indole-3-acetate transport
   Indole-3-acetate [cytosol] <-> Indole-3-acetate [extracellular space]
   Genes: ND

57. Stachyose transport
   Stachyose [cytosol] <-> Stachyose [extracellular space]
   Genes: ND

58. Methylhistamine transport
   N-Methylhistamine [cytosol] <-> N-Methylhistamine [extracellular space]
   Genes: ND

59. 5-Hydroxyindoleacetate transport
   5-Hydroxyindoleacetate [cytosol] <-> 5-Hydroxyindoleacetate [extracellular space]
   Genes: ND

60. testosterone transport
   Testosterone [cytosol] <-> Testosterone [extracellular space]
   Genes: ND

61. N-acetylgalactosamine transport
   N-Acetyl-D-galactosamine [cytosol] <-> N-Acetyl-D-galactosamine [extracellular space]
   Genes: ND

62. L-Histidine transport
   L-Histidine [extracellular space] <-> L-Histidine [cytosol]
   Genes: ND

63. L-Histidine transport
   L-Histidine [mitochondrion] <-> L-Histidine [cytosol]
   Genes: ND

64. Phosphate transport
   Phosphate [extracellular space] <-> Phosphate [cytosol]
   Genes: ND

65. Fumarate transport
   Fumarate [extracellular space] <-> Fumarate [cytosol]
   Genes: ND

66. Thiosulfate and Fumarate transport
   Fumarate [cytosol] + Thiosulfate [mitochondrion] <-> Fumarate [mitochondrion] + Thiosulfate [cytosol]
   Genes: ND

67. Phosphate and Fumarate transport
   Phosphate [mitochondrion] + Fumarate [cytosol] <-> Phosphate [cytosol] + Fumarate [mitochondrion]
   Genes: ND

68. Sulfite and Fumarate transport
   Fumarate [cytosol] + Sulfite [mitochondrion] <-> Fumarate [mitochondrion] + Sulfite [cytosol]
   Genes: ND

69. Fumarate and Sulfate transport
   Fumarate [cytosol] + Sulfate [mitochondrion] <-> Fumarate [mitochondrion] + Sulfate [cytosol]
   Genes: ND

70. Succinate and Fumarate transport
   Fumarate [mitochondrion] + Succinate [cytosol] -> Succinate [mitochondrion] + Fumarate [cytosol]
   Genes: ND

71. Mixed transport
   Fumarate [cytosol] + FADH2 [mitochondrion] -> FAD [mitochondrion] + Succinate [cytosol]
   Genes: ND

72. Succinate transport
   Succinate [extracellular space] <-> Succinate [cytosol]
   Genes: ND

73. Succinate and L-Malate transport
   Succinate [mitochondrion] + L-Malate [cytosol] <-> L-Malate [mitochondrion] + Succinate [cytosol]
   Genes: ND

74. Sulfite and L-Malate transport
   Sulfite [mitochondrion] + L-Malate [cytosol] <-> L-Malate [mitochondrion] + Sulfite [cytosol]
   Genes: ND

75. Thiosulfate and L-Malate transport
   Thiosulfate [mitochondrion] + L-Malate [cytosol] <-> L-Malate [mitochondrion] + Thiosulfate [cytosol]
   Genes: ND

76. Phosphate and L-Malate transport
   Phosphate [mitochondrion] + L-Malate [cytosol] <-> Phosphate [cytosol] + L-Malate [mitochondrion]
   Genes: ND

77. L-Malate and Citrate transport
   Citrate [cytosol] + L-Malate [mitochondrion] <-> Citrate [mitochondrion] + L-Malate [cytosol]
   Genes: ND

78. Phosphoenolpyruvate and Citrate transport
   Citrate [cytosol] + Phosphoenolpyruvate [mitochondrion] <-> Phosphoenolpyruvate [cytosol] + Citrate [mitochondrion]
   Genes: ND

79. Isocitrate and Citrate transport
   Citrate [cytosol] + Isocitrate [mitochondrion] <-> Citrate [mitochondrion] + Isocitrate [cytosol]
   Genes: ND

80. L-Malate transport
   L-Malate [extracellular space] <-> L-Malate [cytosol]
   Genes: ND

81. L-Malate and Sulfate transport
   L-Malate [cytosol] + Sulfate [mitochondrion] <-> L-Malate [mitochondrion] + Sulfate [cytosol]
   Genes: ND

82. 2-Oxoglutarate and L-Malate transport
   2-Oxoglutarate [mitochondrion] + L-Malate [cytosol] <-> 2-Oxoglutarate [cytosol] + L-Malate [mitochondrion]
   Genes: ND

83. 2-oxoadipate shuttle (cytosol/mitochondria)
   2-Oxoglutarate [mitochondrion] + 2-Oxoadipate [cytosol] <-> 2-Oxoglutarate [cytosol] + 2-Oxoadipate [mitochondrion]
   Genes: ND

84. 2-Oxoadipate transport
   2-Oxoadipate [mitochondrion] -> 2-Oxoadipate [cytosol]
   Genes: ND

85. 2-Oxoglutarate transport
   2-Oxoglutarate [extracellular space] <-> 2-Oxoglutarate [cytosol]
   Genes: ND

86. Sodium and Sulfate transport
   2 Sodium [extracellular space] + Sulfate [extracellular space] <-> Sulfate [cytosol] + 2 Sodium [cytosol]
   Genes: ND

87. Sodium and Sulfate transport
   3 Sodium [extracellular space] + Sulfate [extracellular space] <-> Sulfate [cytosol] + 3 Sodium [cytosol]
   Genes: ND

88. Thiosulfate and Sodium transport
   3 Sodium [extracellular space] + Thiosulfate [extracellular space] <-> Thiosulfate [cytosol] + 3 Sodium [cytosol]
   Genes: ND

89. Succinate and Phosphate transport
   Phosphate [mitochondrion] + Succinate [cytosol] <-> Phosphate [cytosol] + Succinate [mitochondrion]
   Genes: ND

90. L-Lysine transport
   L-Lysine [extracellular space] <-> L-Lysine [cytosol]
   Genes: ND

91. L-Lysine transport
   L-Lysine [cytosol] <-> L-Lysine [mitochondrion]
   Genes: ND

92. Xanthine transport
   Xanthine [extracellular space] <-> Xanthine [cytosol]
   Genes: ND

93. dATP and ADP transport
   ADP [mitochondrion] + dATP [cytosol] -> ADP [cytosol] + dATP [mitochondrion]
   Genes: ND

94. dATP and ATP transport
   ATP [mitochondrion] + dATP [cytosol] -> ATP [cytosol] + dATP [mitochondrion]
   Genes: ND

95. Octanoyl-CoA (n-C8:0CoA) transport
   Octanoyl-CoA (n-C8:0CoA) [cytosol] -> Octanoyl-CoA (n-C8:0CoA) [mitochondrion]
   Genes: ND

96. CDP diacylglycerol  transport
   CDP diacylglycerol [cytosol] <-> CDP diacylglycerol [mitochondrion]
   Genes: ND

97. beta-Alanine transport
   beta-Alanine [cytosol] <-> beta-Alanine [mitochondrion]
   Genes: ND

98. octadecanoate (n-C18:0) transport
   octadecanoate (n-C18:0) [extracellular space] <-> octadecanoate (n-C18:0) [cytosol]
   Genes: ND

99. Urea transport
   Urea [extracellular space] <-> Urea [cytosol]
   Genes: ND

100. Deoxyinosine transport
   Deoxyinosine [extracellular space] <-> Deoxyinosine [cytosol]
   Genes: ND

101. D-Fructose transport
   D-Fructose [extracellular space] <-> D-Fructose [cytosol]
   Genes: ND

102. Androsterone transport
   Androsterone [extracellular space] <-> Androsterone [cytosol]
   Genes: ND

103. L-Isoleucine transport
   L-Isoleucine [extracellular space] <-> L-Isoleucine [cytosol]
   Genes: ND

104. L-Isoleucine transport
   L-Isoleucine [cytosol] <-> L-Isoleucine [mitochondrion]
   Genes: ND

105. L-Valine transport
   L-Valine [extracellular space] <-> L-Valine [cytosol]
   Genes: ND

106. L-Valine transport
   L-Valine [cytosol] <-> L-Valine [mitochondrion]
   Genes: ND

107. Fe2+ transport
   Fe2+ [extracellular space] -> Fe2+ [cytosol]
   Genes: ND

108. Fe2+ transport
   Fe2+ [cytosol] -> Fe2+ [mitochondrion]
   Genes: ND

109. Hydrogen cyanide transport
   Hydrogen cyanide [extracellular space] <-> Hydrogen cyanide [cytosol]
   Genes: ND

110. Hydrogen cyanide transport
   Hydrogen cyanide [cytosol] <-> Hydrogen cyanide [mitochondrion]
   Genes: ND

111. L-Glutamate transport
   L-Glutamate [extracellular space] <-> L-Glutamate [cytosol]
   Genes: ND

112. L-Glutamate transport
   L-Glutamate [cytosol] <-> L-Glutamate [mitochondrion]
   Genes: ND

113. Xanthosine transport
   Xanthosine [extracellular space] -> Xanthosine [cytosol]
   Genes: ND

114. Putrescine transport
   Putrescine [extracellular space] -> Putrescine [cytosol]
   Genes: ND

115. (R)-Pantothenate transport
   (R)-Pantothenate [extracellular space] <-> (R)-Pantothenate [cytosol]
   Genes: ND

116. Formate transport
   Formate [mitochondrion] <-> Formate [cytosol]
   Genes: ND

117. Formate transport
   Formate [extracellular space] <-> Formate [cytosol]
   Genes: ND

118. Pyridoxal 5'-phosphate transport
   Pyridoxal 5-phosphate [cytosol] <-> Pyridoxal 5-phosphate [mitochondrion]
   Genes: ND

119. Aminoacetone transport
   Aminoacetone [mitochondrion] -> Aminoacetone [cytosol]
   Genes: ND

120. dGTP and ATP transport
   ATP [mitochondrion] + dGTP [cytosol] -> ATP [cytosol] + dGTP [mitochondrion]
   Genes: ND

121. 10-Formyltetrahydrofolate transport
   10-Formyltetrahydrofolate [cytosol] <-> 10-Formyltetrahydrofolate [mitochondrion]
   Genes: ND

122. Glycine betaine and Sodium transport
   2 Sodium [extracellular space] + Glycine betaine [extracellular space] <-> 2 Sodium [cytosol] + Glycine betaine [cytosol]
   Genes: ND

123. Glycine betaine transport
   Glycine betaine [mitochondrion] <-> Glycine betaine [cytosol]
   Genes: ND

124. Choline transport
   Choline [extracellular space] <-> Choline [cytosol]
   Genes: ND

125. Choline transport
   Choline [cytosol] <-> Choline [mitochondrion]
   Genes: ND

126. L-Phenylalanine transport
   L-Phenylalanine [extracellular space] <-> L-Phenylalanine [cytosol]
   Genes: ND

127. L-Phenylalanine transport
   L-Phenylalanine [mitochondrion] <-> L-Phenylalanine [cytosol]
   Genes: ND

128. Guanine transport
   Guanine [extracellular space] <-> Guanine [cytosol]
   Genes: ND

129. Guanine transport
   Guanine [cytosol] <-> Guanine [mitochondrion]
   Genes: ND

130. D-3-Amino-isobutanoate transport
   D-3-Amino-isobutanoate [cytosol] -> D-3-Amino-isobutanoate [extracellular space]
   Genes: ND

131. Dehydroascorbate transport
   Dehydroascorbate [extracellular space] <-> Dehydroascorbate [cytosol]
   Genes: ND

132. Methanol transport
   Methanol [extracellular space] <-> Methanol [cytosol]
   Genes: ND

133. 5alpha-Dihydrotestosterone transport
   5alpha-Dihydrotestosterone [extracellular space] <-> 5alpha-Dihydrotestosterone [cytosol]
   Genes: ND

134. 7-alpha,25-Dihydroxycholesterol transport
   7-alpha,25-Dihydroxycholesterol [cytosol] <-> 7-alpha,25-Dihydroxycholesterol [extracellular space]
   Genes: ND

135. Sphinganine 1-phosphate transport
   Sphinganine 1-phosphate [cytosol] <-> Sphinganine 1-phosphate [extracellular space]
   Genes: ND

136. Ethanol transport
   Ethanol [extracellular space] <-> Ethanol [cytosol]
   Genes: ND

137. Ethanol transport
   Ethanol [cytosol] <-> Ethanol [mitochondrion]
   Genes: ND

138. O2 transport
   O2 [extracellular space] <-> O2 [cytosol]
   Genes: ND

139. Acetaldehyde transport
   Acetaldehyde [extracellular space] <-> Acetaldehyde [cytosol]
   Genes: ND

140. Acetaldehyde transport
   Acetaldehyde [mitochondrion] <-> Acetaldehyde [cytosol]
   Genes: ND

141. L-Proline transport
   L-Proline [extracellular space] <-> L-Proline [cytosol]
   Genes: ND

142. L-Proline transport
   L-Proline [cytosol] <-> L-Proline [mitochondrion]
   Genes: ND

143. L-Lactate transport
   L-Lactate [extracellular space] <-> L-Lactate [cytosol]
   Genes: ND

144. L-Lactate transport
   L-Lactate [cytosol] <-> L-Lactate [mitochondrion]
   Genes: ND

145. Xylitol transport
   Xylitol [extracellular space] <-> Xylitol [cytosol]
   Genes: ND

146. Glycine transport
   Glycine [extracellular space] <-> Glycine [cytosol]
   Genes: ND

147. Glycine transport
   Glycine [cytosol] <-> Glycine [mitochondrion]
   Genes: ND

148. L-Carnitine transport
   L-Carnitine [extracellular space] <-> L-Carnitine [cytosol]
   Genes: ND

149. Glycerol transport
   Glycerol [cytosol] <-> Glycerol [extracellular space]
   Genes: ND

150. Pyridoxamine 5'-phosphate transport
   Pyridoxamine 5-phosphate [cytosol] <-> Pyridoxamine 5-phosphate [mitochondrion]
   Genes: ND

151. dGTP and ADP transport
   ADP [mitochondrion] + dGTP [cytosol] -> ADP [cytosol] + dGTP [mitochondrion]
   Genes: ND

152. Hydrogen peroxide transport
   Hydrogen peroxide [cytosol] <-> Hydrogen peroxide [mitochondrion]
   Genes: ND

153. Nicotinate transport
   Nicotinate [extracellular space] -> Nicotinate [cytosol]
   Genes: ND

154. Ammonium transport
   Ammonium [cytosol] <-> Ammonium [extracellular space]
   Genes: ND

155. Hexadecanoate (n-C16:0) transport
   Hexadecanoate (n-C16:0) [extracellular space] <-> Hexadecanoate (n-C16:0) [cytosol]
   Genes: ND

156. Deoxycytidine transport
   Deoxycytidine [extracellular space] <-> Deoxycytidine [cytosol]
   Genes: ND

157. 7,8-Dihydrofolate transport
   7,8-Dihydrofolate [cytosol] <-> 7,8-Dihydrofolate [mitochondrion]
   Genes: ND

158. Riboflavin transport
   ATP [cytosol] + H2O [cytosol] + Riboflavin [extracellular space] -> ADP [cytosol] + H+ [cytosol] + Phosphate [cytosol] + Riboflavin [cytosol]
   Genes: ND

159. CO2 transport
   CO2 [cytosol] <-> CO2 [mitochondrion]
   Genes: ND

160. Hydroxymethylglutaryl-CoA transport
   Hydroxymethylglutaryl-CoA [cytosol] <-> Hydroxymethylglutaryl-CoA [mitochondrion]
   Genes: ND

161. L-Glutamine transport
   L-Glutamine [extracellular space] <-> L-Glutamine [cytosol]
   Genes: ND

162. L-Glutamine transport
   L-Glutamine [cytosol] -> L-Glutamine [mitochondrion]
   Genes: ND

163. D-Sorbitol transport
   D-Sorbitol [extracellular space] <-> D-Sorbitol [cytosol]
   Genes: ND

164. Sulfate transport
   Sulfate [extracellular space] -> Sulfate [cytosol]
   Genes: ND

165. Pyridoxine transport
   Pyridoxine [extracellular space] <-> Pyridoxine [cytosol]
   Genes: ND

166. L-Carnitine transport
   L-Carnitine [mitochondrion] -> L-Carnitine [cytosol]
   Genes: ND

167. Cys-Gly transport
   Cys-Gly [extracellular space] -> Cys-Gly [cytosol]
   Genes: ND

168. glycocholate transport
   glycocholate [extracellular space] <-> glycocholate [cytosol]
   Genes: ND

169. L-erythro-4-Hydroxyglutamate transport
   L-erythro-4-Hydroxyglutamate [cytosol] <-> L-erythro-4-Hydroxyglutamate [mitochondrion]
   Genes: ND

170. L-Methionine transport
   L-Methionine [mitochondrion] <-> L-Methionine [cytosol]
   Genes: ND

171. L-Methionine transport
   L-Methionine [extracellular space] <-> L-Methionine [cytosol]
   Genes: ND

172. 5-Phospho-alpha-D-ribose 1-diphosphate transport
   5-Phospho-alpha-D-ribose 1-diphosphate [cytosol] <-> 5-Phospho-alpha-D-ribose 1-diphosphate [mitochondrion]
   Genes: ND

173. Glycerol 3-phosphate transport
   Glycerol 3-phosphate [cytosol] -> Glycerol 3-phosphate [mitochondrion]
   Genes: ND

174. dUTP and ADP transport
   ADP [mitochondrion] + dUTP [cytosol] -> ADP [cytosol] + dUTP [mitochondrion]
   Genes: ND

175. Glycerol transport
   Glycerol [cytosol] <-> Glycerol [mitochondrion]
   Genes: ND

176. ADP and ATP transport
   ADP [cytosol] + ATP [mitochondrion] -> ATP [cytosol] + ADP [mitochondrion]
   Genes: ND

177. 3alpha,7alpha,12alpha-Trihydroxy-5beta-cholestane transport
   3alpha,7alpha,12alpha-Trihydroxy-5beta-cholestane [cytosol] <-> 3alpha,7alpha,12alpha-Trihydroxy-5beta-cholestane [mitochondrion]
   Genes: ND

178. Retinoate transport
   Retinoate [cytosol] <-> Retinoate [extracellular space]
   Genes: ND

179. Urate transport
   Urate [cytosol] -> Urate [extracellular space]
   Genes: ND

180. Ornithine transport
   Ornithine [mitochondrion] <-> Ornithine [cytosol]
   Genes: ND

181. Ornithine transport
   Ornithine [extracellular space] <-> Ornithine [cytosol]
   Genes: ND

182. O2 transport
   O2 [cytosol] <-> O2 [mitochondrion]
   Genes: ND

183. H2O transport
   H2O [cytosol] <-> H2O [mitochondrion]
   Genes: ND

184. O-Acetylcarnitine transport
   O-Acetylcarnitine [cytosol] -> O-Acetylcarnitine [mitochondrion]
   Genes: ND

185. D-Glucosamine transport
   D-Glucosamine [extracellular space] <-> D-Glucosamine [cytosol]
   Genes: ND

186. 3',5'-Cyclic GMP transport
   ATP [cytosol] + H2O [cytosol] + 3,5-Cyclic GMP [cytosol] -> ADP [cytosol] + H+ [cytosol] + Phosphate [cytosol] + 3,5-Cyclic GMP [extracellular space]
   Genes: ND

187. FMN and Flavin adenine dinucleotide oxidized transport
   FAD [cytosol] + FMN [mitochondrion] -> FAD [mitochondrion] + FMN [cytosol]
   Genes: ND

188. Prostaglandin E2 transport
   Prostaglandin E2 [extracellular space] <-> Prostaglandin E2 [cytosol]
   Genes: ND

189. Hydrogen peroxide transport
   Hydrogen peroxide [extracellular space] <-> Hydrogen peroxide [cytosol]
   Genes: ND

190. linoleic acid (all cis C18:2) n-6 transport
   linoleic acid (all cis C18:2) n-6 [extracellular space] <-> linoleic acid (all cis C18:2) n-6 [cytosol]
   Genes: ND

191. Retinol transport
   all-trans-retinol [extracellular space] -> all-trans-retinol [cytosol]
   Genes: ND

192. 3-mercaptolactate-cysteine disulfide transport
   3-mercaptolactate-cysteine disulfide [cytosol] -> 3-mercaptolactate-cysteine disulfide [extracellular space]
   Genes: ND

193. Thymine transport
   Thymine [extracellular space] <-> Thymine [cytosol]
   Genes: ND

194. Phosphatidylethanolamine (bacteria) transport
   ATP [cytosol] + H2O [cytosol] + Phosphatidylethanolamine (bacteria) [extracellular space] -> ADP [cytosol] + H+ [cytosol] + Phosphate [cytosol] + Phosphatidylethanolamine (bacteria) [cytosol]
   Genes: ND

195. Phosphatidylethanolamine (bacteria) transport
   Phosphatidylethanolamine (bacteria) [cytosol] <-> Phosphatidylethanolamine (bacteria) [mitochondrion]
   Genes: ND

196. Phosphatidylethanolamine transport
   ATP [cytosol] + H2O [cytosol] + Phosphatidylethanolamine [extracellular space] -> ADP [cytosol] + H+ [cytosol] + Phosphate [cytosol] + Phosphatidylethanolamine [cytosol]
   Genes: ND

197. Phosphatidylethanolamine transport
   Phosphatidylethanolamine [cytosol] <-> Phosphatidylethanolamine [mitochondrion]
   Genes: ND

198. Uracil transport
   Uracil [extracellular space] <-> Uracil [cytosol]
   Genes: ND

199. Peptide transport
   Peptide [extracellular space] -> Peptide [cytosol]
   Genes: ND

200. Random peptide (special aminoacid carrier) transport
   Random peptide (special aminoacid carrier) [extracellular space] -> Random peptide (special aminoacid carrier) [cytosol]
   Genes: ND

201. Citrate transport
   Citrate [extracellular space] <-> Citrate [cytosol]
   Genes: ND

202. dTTP transport
   dTTP [extracellular space] <-> dTTP [cytosol]
   Genes: ND

203. dTTP and ADP transport
   ADP [mitochondrion] + dTTP [cytosol] -> ADP [cytosol] + dTTP [mitochondrion]
   Genes: ND

204. dTTP and dGDP transport
   dTTP [cytosol] + dGDP [mitochondrion] -> dGDP [cytosol] + dTTP [mitochondrion]
   Genes: ND

205. dGDP and dADP transport
   dGDP [cytosol] + dADP [mitochondrion] -> dADP [cytosol] + dGDP [mitochondrion]
   Genes: ND

206. dADP and ADP transport
   ADP [mitochondrion] + dADP [cytosol] -> ADP [cytosol] + dADP [mitochondrion]
   Genes: ND

207. dADP and dCTP transport
   dCTP [cytosol] + dADP [mitochondrion] -> dADP [cytosol] + dCTP [mitochondrion]
   Genes: ND

208. dTDP and dADP transport
   dADP [cytosol] + dTDP [mitochondrion] -> dTDP [cytosol] + dADP [mitochondrion]
   Genes: ND

209. dUTP and dADP transport
   dUTP [cytosol] + dADP [mitochondrion] -> dADP [cytosol] + dUTP [mitochondrion]
   Genes: ND

210. dADP and dCDP transport
   dADP [cytosol] + dCDP [mitochondrion] -> dCDP [cytosol] + dADP [mitochondrion]
   Genes: ND

211. dTDP and dADP transport
   dTDP [cytosol] + dADP [mitochondrion] -> dADP [cytosol] + dTDP [mitochondrion]
   Genes: ND

212. dGDP and dADP transport
   dADP [cytosol] + dGDP [mitochondrion] -> dGDP [cytosol] + dADP [mitochondrion]
   Genes: ND

213. dGTP and dADP transport
   dGTP [cytosol] + dADP [mitochondrion] -> dADP [cytosol] + dGTP [mitochondrion]
   Genes: ND

214. dADP and ATP transport
   ATP [mitochondrion] + dADP [cytosol] -> ATP [cytosol] + dADP [mitochondrion]
   Genes: ND

215. dADP and dCDP transport
   dCDP [cytosol] + dADP [mitochondrion] -> dADP [cytosol] + dCDP [mitochondrion]
   Genes: ND

216. dUDP and dADP transport
   dADP [cytosol] + dUDP [mitochondrion] -> dUDP [cytosol] + dADP [mitochondrion]
   Genes: ND

217. dTTP and dADP transport
   dTTP [cytosol] + dADP [mitochondrion] -> dADP [cytosol] + dTTP [mitochondrion]
   Genes: ND

218. dADP and dATP transport
   dATP [cytosol] + dADP [mitochondrion] -> dADP [cytosol] + dATP [mitochondrion]
   Genes: ND

219. dUDP and dADP transport
   dUDP [cytosol] + dADP [mitochondrion] -> dADP [cytosol] + dUDP [mitochondrion]
   Genes: ND

220. dUDP and dATP transport
   dATP [cytosol] + dUDP [mitochondrion] -> dUDP [cytosol] + dATP [mitochondrion]
   Genes: ND

221. dTDP and dUDP transport
   dUDP [cytosol] + dTDP [mitochondrion] -> dTDP [cytosol] + dUDP [mitochondrion]
   Genes: ND

222. dTDP and ATP transport
   ATP [mitochondrion] + dTDP [cytosol] -> ATP [cytosol] + dTDP [mitochondrion]
   Genes: ND

223. dTDP and dATP transport
   dATP [cytosol] + dTDP [mitochondrion] -> dTDP [cytosol] + dATP [mitochondrion]
   Genes: ND

224. dTDP and dUDP transport
   dTDP [cytosol] + dUDP [mitochondrion] -> dUDP [cytosol] + dTDP [mitochondrion]
   Genes: ND

225. dTDP and dCDP transport
   dCDP [cytosol] + dTDP [mitochondrion] -> dTDP [cytosol] + dCDP [mitochondrion]
   Genes: ND

226. dGDP and dCDP transport
   dGDP [cytosol] + dCDP [mitochondrion] -> dCDP [cytosol] + dGDP [mitochondrion]
   Genes: ND

Subsystem: Transport